Bacteria_sp_5 (MetabioinfomicsLab/Sanguineti_2025_code): gallate degradation III (anaerobic)
Organism: an organism or community that the file does not name
5 reactions and 1 gene.

- Acetate + Butyryl-CoA <-> Acetyl-CoA + Butyrate in the cytosol. Butanoyl-CoA:acetate CoA-transferase (EC 2.8.3.8), encoded by mca_mca_bin_89263_contig_149586_456_1553.
- Acetate + Acetoacetyl-CoA <-> Acetyl-CoA + Acetoacetate in the cytosol. Acetoacetyl-CoA:acetate CoA-transferase (EC 2.8.3.8), encoded by mca_mca_bin_89263_contig_149586_456_1553.
- H+ + Acetyl-CoA + 3-Hydroxy-5-oxohexanoate <-> Acetate + 3-Hydroxy-5-oxohexanoyl-CoA in the cytosol. 3-hydroxy-5-oxohexanoyl-CoA:acetate CoA-transferase (EC 2.8.3.8), encoded by mca_mca_bin_89263_contig_149586_456_1553.
- Acetate + Acyl-CoA -> H+ + Acetyl-CoA + Alkanate in the cytosol. Acyl-CoA:acetate CoA-transferase (EC 2.8.3.8), encoded by mca_mca_bin_89263_contig_149586_456_1553.
- Acetyl-CoA + Hexanoate <-> Acetate + Hexanoyl-CoA in the cytosol. Acetyl-CoA:hexanoate-CoA transferase (EC 2.8.3.8), encoded by mca_mca_bin_89263_contig_149586_456_1553.